One subsystem of EMBL GEMs Chlorobium phaeobacteroides DSM 266, a genome-scale metabolic model of Chlorobium phaeobacteroides DSM 266: 6 reactions and 2 genes.
The model file names no subsystems; reactions are grouped by the subsystem or pathway that their identifiers have in BiGG, VMH, KEGG or MetaCyc, so a group may be only a fragment of its pathway.

reaction | equation | compartment | EC | gene rule | PMID
4 hydroxyphenylacetate 3 monooxygenase FADH2 | FADH2 + O2 + 4-Hydroxyphenylacetate → FAD + H2O + 3-4-Dihydroxyphenylacetate | cytosol | 1.14.14.9 | WP_011745367.1 | -
3 4 dihydroxyphenylacetate 2 3 dioxygenase | O2 + 3-4-Dihydroxyphenylacetate → H+ + 2-Hydroxy-5-carboxymethylmuconate-Semialdehyde | cytosol | 1.13.11.15 | - | -
4 carboxy 2 hydroxymuconate 6 semialdehyde dehydrogenase | H2O + NAD+ + 2-Hydroxy-5-carboxymethylmuconate-Semialdehyde → 2 H+ + NADH + 5-Carboxymethyl-2-hydroxymuconate | cytosol | 1.2.1.60 | - | -
5 carboxy 2 oxohept 3 enedioate decarboxylation | H+ + 5-Carboxy-2-oxohept-3-enedioate → CO2 + 2-Hydroxyhepta-2-4-dienedioate | cytosol | - | WP_011745189.1 | -
2hh24dd hydratase | H2O + 2-Hydroxyhepta-2-4-dienedioate → 4-Hydroxy-2-ketopimelate | cytosol | - | - | -
4h2kpi Lyase | 4-Hydroxy-2-ketopimelate → Pyruvate + Succinic semialdehyde | cytosol | 4.1.2.52 | - | -

Genes: WP_011745367.1, WP_011745189.1

Subsystem: 4 hydroxyphenylacetate catabolism